AGORA2 Escherichia coli O111 H8 str CVM9634: Purine catabolism
Organism: Escherichia coli O111 H8 str CVM9634
15 reactions and 16 genes.

1. 5aizc decarboxylase, EC 4.1.1.21
   5-amino-1-(5-phospho-D-ribosyl)imidazole-4-carboxylate + H+ => 5-amino-1-(5-phospho-D-ribosyl)imidazole + CO2  (cytosol)
   Genes: (BC62_RS21835 and BC62_RS21830) or BC62_RS21830 or BC62_RS21835
   MetaNetX MNXR81638

2. Adenosine Deaminase, EC 3.5.4.4
   Adenosine + H2O + H+ => Inosine + Ammonium  (cytosol)
   Genes: BC62_RS27385
   Rhea 24411; KEGG R01560; MetaNetX MNXR95432

3. Purine-Nucleoside Phosphorylase (Inosine), EC 2.4.2.1, 2.4.2.15
   Inosine + phosphate <=> Hypoxanthine + alpha-D-Ribose 1-phosphate  (cytosol)
   Genes: BC62_RS01415 or BC62_RS17695
   Rhea 27649; KEGG R01863; MetaNetX MNXR103347

4. Purine-Nucleoside Phosphorylase (Deoxyinosine), EC 2.4.2.1, 2.4.2.4
   Deoxyinosine + phosphate <=> 2-Deoxy-D-ribose 1-phosphate + Hypoxanthine  (cytosol)
   Genes: BC62_RS01415 or BC62_RS17695
   Rhea 27753; KEGG R02748; MetaNetX MNXR103348

5. Purine-Nucleoside Phosphorylase (Deoxyadenosine), EC 2.4.2.1
   2-deoxyadenosine + phosphate <=> 2-Deoxy-D-ribose 1-phosphate + Adenine  (cytosol)
   Genes: BC62_RS01415 or BC62_RS17695
   Rhea 27745; KEGG R02557; MetaNetX MNXR103344

6. Purine-Nucleoside Phosphorylase (Deoxyguanosine), EC 2.4.2.1, 2.4.2.4
   Deoxyguanosine + phosphate <=> 2-Deoxy-D-ribose 1-phosphate + Guanine  (cytosol)
   Genes: BC62_RS01415 or BC62_RS17695
   Rhea 27741; KEGG R01969; MetaNetX MNXR103346

7. Guanine Deaminase, EC 3.5.4.3
   Guanine + H2O + H+ => Ammonium + Xanthine  (cytosol)
   Genes: BC62_RS09770
   Rhea 14668; KEGG R01676; MetaNetX MNXR100464

8. Xanthine phosphoribosyltransferase, reversible, EC 2.4.2.22, 2.4.2.8
   Diphosphate + Xanthosine 5-phosphate <=> 5-Phospho-alpha-D-ribose 1-diphosphate + Xanthine  (cytosol)
   Genes: BC62_RS00390 or BC62_RS22645
   MetaNetX MNXR70076

9. Xanthine:NAD+ Oxidoreductase, EC 1.17.1.4
   H2O + NAD+ + Xanthine => H+ + NADH + Urate  (cytosol)
   Genes: BC62_RS09685 and BC62_RS09695 and BC62_RS09690
   MetaNetX MNXR5348

10. Purine-Nucleoside Phosphorylase (Guanosine), EC 2.4.2.1, 2.4.2.15
   Guanosine + phosphate <=> Guanine + alpha-D-Ribose 1-phosphate  (cytosol)
   Genes: BC62_RS01415 or BC62_RS17695
   Rhea 13236; KEGG R02147; MetaNetX MNXR103345

11. adenosine hydrolase, EC 3.2.2.8
   Adenosine + H2O => Adenine + D-ribose  (cytosol)
   Genes: BC62_RS16000 or BC62_RS01170
   MetaNetX MNXR68287

12. allantoinase, EC 3.5.2.5
   Allantoin + H2O => allantoate + H+  (cytosol)
   Genes: BC62_RS21780
   MetaNetX MNXR81659

13. 5-Nucleotidase (IMP), EC 3.1.3.5, 3.1.3.99
   H2O + IMP => Inosine + phosphate  (cytosol)
   Genes: BC62_RS24295
   Rhea 27721; KEGG R01126; MetaNetX MNXR102030

14. ureidoglycolate dehydrogenase, EC 1.1.1.154
   NAD+ + (-)-Ureidoglycolate => H+ + NADH + Oxalureate  (cytosol)
   Genes: BC62_RS21805
   MetaNetX MNXR5296

15. (S)-urdglyc[c]:nad[c]P+ oxidoreductase, EC 1.1.1.154
   NADP+ + (-)-Ureidoglycolate <=> H+ + NADPH + Oxalureate  (cytosol)
   Genes: BC62_RS21805
   MetaNetX MNXR6856

Genes: BC62_RS21835, BC62_RS21830, BC62_RS27385, BC62_RS16000, BC62_RS01170, BC62_RS21780, BC62_RS09770, BC62_RS24295, BC62_RS01415, BC62_RS17695, BC62_RS21805, BC62_RS00390, BC62_RS22645, BC62_RS09685, BC62_RS09695, BC62_RS09690